One subsystem of modelKMX_PH20 (edkerk/pcSecYeastSpecies), a genome-scale metabolic model of an organism or community that the file does not name: 21473 reactions and 269 genes (part 48 of 102).
The model file names no subsystems; reactions are grouped by the subsystem or pathway that their identifiers have in BiGG, VMH, KEGG or MetaCyc, so a group may be only a fragment of its pathway.

- KLMA_20402_folding [cell envelope] -> r 1336 11 fwd complex [cytoplasm]. r_1336_11_fwd_complex_formation, no gene assigned.
- KLMA_20402_folding [cell envelope] -> r 1336 11 rvs complex [cytoplasm]. r_1336_11_rvs_complex_formation, no gene assigned.
- KLMA_20402_folding [cell envelope] -> r 1337 11 fwd complex [cytoplasm]. r_1337_11_fwd_complex_formation, no gene assigned.
- KLMA_20402_folding [cell envelope] -> r 1337 11 rvs complex [cytoplasm]. r_1337_11_rvs_complex_formation, no gene assigned.
- KLMA_20402_folding [cell envelope] -> r 1338 11 fwd complex [cytoplasm]. r_1338_11_fwd_complex_formation, no gene assigned.
- KLMA_20402_folding [cell envelope] -> r 1338 11 rvs complex [cytoplasm]. r_1338_11_rvs_complex_formation, no gene assigned.
- KLMA_20402_folding [cell envelope] -> r 1339 11 fwd complex [cytoplasm]. r_1339_11_fwd_complex_formation, no gene assigned.
- KLMA_20402_folding [cell envelope] -> r 1339 11 rvs complex [cytoplasm]. r_1339_11_rvs_complex_formation, no gene assigned.
- KLMA_20402_folding [cell envelope] -> r 1343 11 fwd complex [cytoplasm]. r_1343_11_fwd_complex_formation, no gene assigned.
- KLMA_20402_folding [cell envelope] -> r 1343 11 rvs complex [cytoplasm]. r_1343_11_rvs_complex_formation, no gene assigned.
- KLMA_20402_folding [cell envelope] -> r 1344 11 fwd complex [cytoplasm]. r_1344_11_fwd_complex_formation, no gene assigned.
- KLMA_20402_folding [cell envelope] -> r 1344 11 rvs complex [cytoplasm]. r_1344_11_rvs_complex_formation, no gene assigned.
- KLMA_20402_folding [cell envelope] -> r 1350 11 fwd complex [cytoplasm]. r_1350_11_fwd_complex_formation, no gene assigned.
- KLMA_20402_folding [cell envelope] -> r 1350 11 rvs complex [cytoplasm]. r_1350_11_rvs_complex_formation, no gene assigned.
- KLMA_20402_folding [cell envelope] -> r 1355 11 fwd complex [cytoplasm]. r_1355_11_fwd_complex_formation, no gene assigned.
- KLMA_20402_folding [cell envelope] -> r 1355 11 rvs complex [cytoplasm]. r_1355_11_rvs_complex_formation, no gene assigned.
- KLMA_20402_folding [cell envelope] -> r 1382 12 fwd complex [cytoplasm]. r_1382_12_fwd_complex_formation, no gene assigned.
- KLMA_20402_folding [cell envelope] -> r 1382 12 rvs complex [cytoplasm]. r_1382_12_rvs_complex_formation, no gene assigned.
- KLMA_20402_folding [cell envelope] -> r 1390 11 fwd complex [cytoplasm]. r_1390_11_fwd_complex_formation, no gene assigned.
- KLMA_20402_folding [cell envelope] -> r 1390 11 rvs complex [cytoplasm]. r_1390_11_rvs_complex_formation, no gene assigned.
- KLMA_20402_folding [cell envelope] -> r 1398 11 fwd complex [cytoplasm]. r_1398_11_fwd_complex_formation, no gene assigned.
- KLMA_20402_folding [cell envelope] -> r 1398 11 rvs complex [cytoplasm]. r_1398_11_rvs_complex_formation, no gene assigned.
- KLMA_20402_folding [cell envelope] -> r 1426 10 fwd complex [cytoplasm]. r_1426_10_fwd_complex_formation, no gene assigned.
- KLMA_20402_folding [cell envelope] -> r 1426 10 rvs complex [cytoplasm]. r_1426_10_rvs_complex_formation, no gene assigned.
- KLMA_20402_folding [cell envelope] -> r 1434 10 fwd complex [cytoplasm]. r_1434_10_fwd_complex_formation, no gene assigned.
- KLMA_20402_folding [cell envelope] -> r 1434 10 rvs complex [cytoplasm]. r_1434_10_rvs_complex_formation, no gene assigned.
- KLMA_20402_folding [cell envelope] -> r 1562 11 fwd complex [cytoplasm]. r_1562_11_fwd_complex_formation, no gene assigned.
- KLMA_20402_folding [cell envelope] -> r 1562 11 rvs complex [cytoplasm]. r_1562_11_rvs_complex_formation, no gene assigned.
- KLMA_20402_folding [cell envelope] -> r 1568 11 fwd complex [cytoplasm]. r_1568_11_fwd_complex_formation, no gene assigned.
- KLMA_20402_folding [cell envelope] -> r 1568 11 rvs complex [cytoplasm]. r_1568_11_rvs_complex_formation, no gene assigned.
- KLMA_20402_folding [cell envelope] -> r 1569 11 fwd complex [cytoplasm]. r_1569_11_fwd_complex_formation, no gene assigned.
- KLMA_20402_folding [cell envelope] -> r 1569 11 rvs complex [cytoplasm]. r_1569_11_rvs_complex_formation, no gene assigned.
- KLMA_20402_folding [cell envelope] -> r 1585 11 fwd complex [cytoplasm]. r_1585_11_fwd_complex_formation, no gene assigned.
- KLMA_20402_folding [cell envelope] -> r 1585 11 rvs complex [cytoplasm]. r_1585_11_rvs_complex_formation, no gene assigned.
- KLMA_20402_folding [cell envelope] -> r 1586 11 fwd complex [cytoplasm]. r_1586_11_fwd_complex_formation, no gene assigned.
- KLMA_20402_folding [cell envelope] -> r 1586 11 rvs complex [cytoplasm]. r_1586_11_rvs_complex_formation, no gene assigned.
- KLMA_20402_folding [cell envelope] -> r 1588 11 fwd complex [cytoplasm]. r_1588_11_fwd_complex_formation, no gene assigned.
- KLMA_20402_folding [cell envelope] -> r 1588 11 rvs complex [cytoplasm]. r_1588_11_rvs_complex_formation, no gene assigned.
- H2O [cytoplasm] + KLMA 20405 translocate 3 [cytoplasm] -> KLMA_20405 [endoplasmic reticulum] + KLMA_20405_sp [endoplasmic reticulum]. KLMA_20405 Signal peptidase, no gene assigned.
- KLMA_20405_sp [endoplasmic reticulum] -> KLMA 20405 sp [cytoplasm]. KLMA_20405_export sp to cytosol, no gene assigned.
- 8 Ubiquitin for Transfer [cytoplasm] + KLMA_20405_M9_misf_G5 [endoplasmic reticulum] -> 8 Ubiquitin [cytoplasm] + KLMA 20405 M9 misf G6 [cytoplasm]. KLMA 20405 M9 ERADM sec Sbh1p Sss1p Ssh1p Cdc48p Ubx2p Ufd1p Npl4p complex, no gene assigned.
- KLMA 20405 M9 misf G6 [cytoplasm] -> 4 N-acetyl-alpha-D-glucosamine 1-phosphate [cytoplasm] + 14 D-mannose [endoplasmic reticulum] + KLMA 20405 misfolding [cytoplasm]. KLMA 20405 M9 ERAD sec Dsk2p Rad23p Png1p Uba1p complex, no gene assigned.
- 2 H2O [cytoplasm] + 2 GTP [cytoplasm] + KLMA 20405 M8 GNG G4 mature[Golgi] [Golgi] -> 2 H+ [cytoplasm] + 2 phosphate [cytoplasm] + 2 GDP [cytoplasm] + KLMA 20405 M8 GNG G4 mature COPI G1 [cytoplasm]. KLMA 20405 M8 GNG G4 mature GLER COPI formation Arf1p Gea1p Gea2p Rer1p Erd2p Cop1p Sec26p Sec27p Sec21p Ret2p Sec28p Ret3p, no gene assigned.
- KLMA 20405 M8 GNG G4 mature COPI G1 [cytoplasm] -> KLMA_20405_mature [endoplasmic reticulum]. KLMA 20405 M8 GNG G4 mature GLER COPI uncoating and fission Rer1p Ret2p Cop1p Sec27p Sec21p Bet1p, no gene assigned.
- KLMA_20405_mature [endoplasmic reticulum] -> KLMA_20405_folding [endoplasmic reticulum membrane]. KLMA_20405_M8_GNG_G4_mature_GLER3_final demand, no gene assigned.
- KLMA_20405_folding [endoplasmic reticulum membrane] -> r 0873 fwd complex [cytoplasm]. r_0873_fwd_complex_formation, no gene assigned.
- KLMA_20405_folding [endoplasmic reticulum membrane] -> r 0873 rvs complex [cytoplasm]. r_0873_rvs_complex_formation, no gene assigned.
- KLMA 20408 peptide [cytoplasm] -> KLMA 20408 peptide [nucleus]. Importing KLMA_20408 into n, no gene assigned.
- KLMA 20408 subunit [nucleus] -> KLMA 20408 subunit [cytoplasm]. export KLMA_20408 subunit from n, no gene assigned.
- H2O [cytoplasm] + KLMA 20423 translocate 3 [cytoplasm] -> KLMA_20423 [endoplasmic reticulum] + KLMA_20423_sp [endoplasmic reticulum]. KLMA_20423 Signal peptidase, no gene assigned.
- KLMA_20423_sp [endoplasmic reticulum] -> KLMA 20423 sp [cytoplasm]. KLMA_20423_export sp to cytosol, no gene assigned.
- 8 Ubiquitin for Transfer [cytoplasm] + KLMA_20423_M9_misf_G5 [endoplasmic reticulum] -> 8 Ubiquitin [cytoplasm] + KLMA 20423 M9 misf G6 [cytoplasm]. KLMA_20423_M9_Survaliancecplx formation of misfoled protein_Yos9p_Hrd1p_Hrd3p, no gene assigned.
- KLMA 20423 M9 misf G6 [cytoplasm] -> 2 N-acetyl-alpha-D-glucosamine 1-phosphate [cytoplasm] + 7 D-mannose [endoplasmic reticulum] + KLMA 20423 misfolding [cytoplasm]. KLMA 20423 M9 ERAD sec Dsk2p Rad23p Png1p Uba1p complex, no gene assigned.
- H2O [cytoplasm] + GTP [cytoplasm] + KLMA 20423 M8 GNG G4 mature[Golgi] [Golgi] -> H+ [cytoplasm] + phosphate [cytoplasm] + GDP [cytoplasm] + KLMA_20423_folding [cell envelope]. KLMA 20423 M8 GNG G4 mature LDSV Arf1p Sec3p Sec5p Sec6p Sec8p Sec10p Sec15p Exo70p Exo84p Sec4p Chc1p Clc1p, no gene assigned.
- KLMA_20423_folding [cell envelope] -> r 1511 3 fwd complex [cytoplasm]. r_1511_3_fwd_complex_formation, no gene assigned.
- KLMA_20423_folding [cell envelope] -> r 1511 3 rvs complex [cytoplasm]. r_1511_3_rvs_complex_formation, no gene assigned.
- KLMA_20423_folding [cell envelope] -> r 1512 3 fwd complex [cytoplasm]. r_1512_3_fwd_complex_formation, no gene assigned.
- KLMA_20423_folding [cell envelope] -> r 1512 3 rvs complex [cytoplasm]. r_1512_3_rvs_complex_formation, no gene assigned.
- KLMA_20423_folding [cell envelope] -> r 1517 3 fwd complex [cytoplasm]. r_1517_3_fwd_complex_formation, no gene assigned.
- KLMA_20423_folding [cell envelope] -> r 1517 3 rvs complex [cytoplasm]. r_1517_3_rvs_complex_formation, no gene assigned.
- KLMA_20423_folding [cell envelope] -> r 1518 3 fwd complex [cytoplasm]. r_1518_3_fwd_complex_formation, no gene assigned.
- KLMA_20423_folding [cell envelope] -> r 1518 3 rvs complex [cytoplasm]. r_1518_3_rvs_complex_formation, no gene assigned.
- KLMA_20423_folding [cell envelope] -> r 1554 8 fwd complex [cytoplasm]. r_1554_8_fwd_complex_formation, no gene assigned.
- KLMA_20423_folding [cell envelope] -> r 1554 8 rvs complex [cytoplasm]. r_1554_8_rvs_complex_formation, no gene assigned.
- KLMA_20423_folding [cell envelope] -> r 1608 4 fwd complex [cytoplasm]. r_1608_4_fwd_complex_formation, no gene assigned.
- KLMA_20423_folding [cell envelope] -> r 1608 4 rvs complex [cytoplasm]. r_1608_4_rvs_complex_formation, no gene assigned.
- KLMA_20423_folding [cell envelope] -> r 1668 3 fwd complex [cytoplasm]. r_1668_3_fwd_complex_formation, no gene assigned.
- KLMA_20423_folding [cell envelope] -> r 1668 3 rvs complex [cytoplasm]. r_1668_3_rvs_complex_formation, no gene assigned.
- KLMA_20423_folding [cell envelope] -> r 1700 3 fwd complex [cytoplasm]. r_1700_3_fwd_complex_formation, no gene assigned.
- KLMA_20423_folding [cell envelope] -> r 1700 3 rvs complex [cytoplasm]. r_1700_3_rvs_complex_formation, no gene assigned.
- H2O [cytoplasm] + KLMA 20424 translocate 3 [cytoplasm] -> KLMA_20424 [endoplasmic reticulum] + KLMA_20424_sp [endoplasmic reticulum]. KLMA_20424 Signal peptidase, no gene assigned.
- dolichyl D-mannosyl phosphate [endoplasmic reticulum] + KLMA_20424 [endoplasmic reticulum] -> dolichyl phosphate[endoplasmic reticulum] + KLMA_20424_OG_M1 [endoplasmic reticulum]. KLMA_20424_OG_EROG_Pmt2p_Pmt5p_Pmt1p_Pmt6p_Pmt4p_Pmt3p_complex ER O-glycosylation, no gene assigned.
- KLMA_20424_sp [endoplasmic reticulum] -> KLMA 20424 sp [cytoplasm]. KLMA_20424_export sp to cytosol, no gene assigned.
- 8 Ubiquitin for Transfer [cytoplasm] + KLMA_20424_OG_M1_misf_G5 [endoplasmic reticulum] -> 8 Ubiquitin [cytoplasm] + KLMA 20424 OG M1 misf G6 [cytoplasm]. KLMA_20424_OG_M1_Survaliancecplx formation of misfoled protein_Yos9p_Hrd1p_Hrd3p, no gene assigned.
- KLMA 20424 OG M1 misf G6 [cytoplasm] -> D-mannose [endoplasmic reticulum] + KLMA 20424 misfolding [cytoplasm]. KLMA 20424 OG M1 ERAD sec Dsk2p Rad23p Png1p Uba1p complex, no gene assigned.
- H2O [cytoplasm] + GTP [cytoplasm] + KLMA 20424 OG M1 GOG G2 mature[Golgi] [Golgi] -> H+ [cytoplasm] + phosphate [cytoplasm] + GDP [cytoplasm] + KLMA_20424_folding [cell envelope]. KLMA 20424 OG M1 GOG G2 mature LDSV Arf1p Sec3p Sec5p Sec6p Sec8p Sec10p Sec15p Exo70p Exo84p Sec4p Chc1p Clc1p, no gene assigned.
- KLMA_20424_folding [cell envelope] -> r 1223 10 complex [cytoplasm]. r_1223_10_complex_formation, no gene assigned.
- KLMA_20424_folding [cell envelope] -> r 1225 10 complex [cytoplasm]. r_1225_10_complex_formation, no gene assigned.
- KLMA_20424_folding [cell envelope] -> r 1227 9 complex [cytoplasm]. r_1227_9_complex_formation, no gene assigned.
- KLMA_20424_folding [cell envelope] -> r 1229 9 complex [cytoplasm]. r_1229_9_complex_formation, no gene assigned.
- KLMA_20424_folding [cell envelope] -> r 1231 9 complex [cytoplasm]. r_1231_9_complex_formation, no gene assigned.
- KLMA_20424_folding [cell envelope] -> r 1280 9 complex [cytoplasm]. r_1280_9_complex_formation, no gene assigned.
- KLMA_20424_folding [cell envelope] -> r 1287 9 complex [cytoplasm]. r_1287_9_complex_formation, no gene assigned.
- KLMA_20424_folding [cell envelope] -> r 1290 9 complex [cytoplasm]. r_1290_9_complex_formation, no gene assigned.
- KLMA_20424_folding [cell envelope] -> r 1300 8 complex [cytoplasm]. r_1300_8_complex_formation, no gene assigned.
- KLMA_20424_folding [cell envelope] -> r 1302 9 complex [cytoplasm]. r_1302_9_complex_formation, no gene assigned.
- KLMA_60198_folding [endoplasmic reticulum membrane] + KLMA_20424_folding [cell envelope] + KLMA_80337_folding [endoplasmic reticulum membrane] -> sec_SEC61C_complex [endoplasmic reticulum membrane]. sec_SEC61C_complex_formation, no gene assigned.
- KLMA_60198_folding [endoplasmic reticulum membrane] + KLMA_20424_folding [cell envelope] + KLMA_10811_folding [endoplasmic reticulum] + KLMA_30456_folding [endoplasmic reticulum] + KLMA_80337_folding [endoplasmic reticulum membrane] + KLMA_10793_folding [endoplasmic reticulum membrane] + KLMA 50133 folding [cytoplasm] -> sec_SEC61SEC63C_complex [endoplasmic reticulum membrane]. sec_SEC61SEC63C_complex_formation, no gene assigned.
- 9 ATP [cytoplasm] + 9 H2O [cytoplasm] + KLMA 20433 translocate 3 [cytoplasm] -> 9 H+ [cytoplasm] + 9 ADP [cytoplasm] + 9 phosphate [cytoplasm] + KLMA_20433 [endoplasmic reticulum]. KLMA_20433_Post_translation_PSTA_sec_BIP_NEFS_complex, no gene assigned.
- 8 Ubiquitin for Transfer [cytoplasm] + KLMA_20433_misf_G5 [endoplasmic reticulum] -> 8 Ubiquitin [cytoplasm] + KLMA 20433 misf G6 [cytoplasm]. KLMA_20433_Survaliancecplx formation of misfoled protein_Yos9p_Hrd1p_Hrd3p, no gene assigned.
- H2O [cytoplasm] + GTP [cytoplasm] + KLMA 20433 mature[Golgi] [Golgi] -> H+ [cytoplasm] + phosphate [cytoplasm] + GDP [cytoplasm] + KLMA_20433_folding [cell envelope]. KLMA 20433 mature LDSV Arf1p Sec3p Sec5p Sec6p Sec8p Sec10p Sec15p Exo70p Exo84p Sec4p Chc1p Clc1p, no gene assigned.
- KLMA_20433_folding [cell envelope] -> r 1592 complex [cytoplasm]. r_1592_complex_formation, no gene assigned.
- KLMA_20433_folding [cell envelope] -> r 1595 complex [cytoplasm]. r_1595_complex_formation, no gene assigned.
- KLMA_20433_folding [cell envelope] -> r 1675 complex [cytoplasm]. r_1675_complex_formation, no gene assigned.
- KLMA_20433_folding [cell envelope] -> r 1684 complex [cytoplasm]. r_1684_complex_formation, no gene assigned.
- KLMA_20433_folding [cell envelope] -> r 1692 complex [cytoplasm]. r_1692_complex_formation, no gene assigned.
- KLMA_20433_folding [cell envelope] -> r 1715 complex [cytoplasm]. r_1715_complex_formation, no gene assigned.
- KLMA_20433_folding [cell envelope] -> r 1718 complex [cytoplasm]. r_1718_complex_formation, no gene assigned.
- 15 ATP [cytoplasm] + 15 H2O [cytoplasm] + KLMA 20462 translocate 3 [cytoplasm] -> 15 H+ [cytoplasm] + 15 ADP [cytoplasm] + 15 phosphate [cytoplasm] + KLMA_20462 [endoplasmic reticulum]. KLMA_20462_Post_translation_PSTA_sec_BIP_NEFS_complex, no gene assigned.
- 8 Ubiquitin for Transfer [cytoplasm] + KLMA_20462_misf_G5 [endoplasmic reticulum] -> 8 Ubiquitin [cytoplasm] + KLMA 20462 misf G6 [cytoplasm]. KLMA_20462_Survaliancecplx formation of misfoled protein_Yos9p_Hrd1p_Hrd3p, no gene assigned.
- H2O [cytoplasm] + GTP [cytoplasm] + KLMA 20462 mature[Golgi] [Golgi] -> H+ [cytoplasm] + phosphate [cytoplasm] + GDP [cytoplasm] + KLMA_20462_folding [cell envelope]. KLMA 20462 mature LDSV Arf1p Sec3p Sec5p Sec6p Sec8p Sec10p Sec15p Exo70p Exo84p Sec4p Chc1p Clc1p, no gene assigned.
- KLMA_20462_folding [cell envelope] -> r 1396 6 complex [cytoplasm]. r_1396_6_complex_formation, no gene assigned.
- KLMA_20462_folding [cell envelope] -> r 1397 complex [cytoplasm]. r_1397_complex_formation, no gene assigned.
- KLMA 20466 peptide [cytoplasm] -> KLMA_20466_peptide [mitochondrial membrane]. Importing KLMA_20466 into mm, no gene assigned.
- KLMA_20466_subunit [mitochondrial membrane] -> KLMA 20466 subunit [cytoplasm]. export KLMA_20466 subunit from mm, no gene assigned.
- H2O [cytoplasm] + KLMA 20468 translocate 3 [cytoplasm] -> KLMA_20468 [endoplasmic reticulum] + KLMA_20468_sp [endoplasmic reticulum]. KLMA_20468 Signal peptidase, no gene assigned.
- 3 dolichyl D-mannosyl phosphate [endoplasmic reticulum] + KLMA_20468 [endoplasmic reticulum] -> 3 dolichyl phosphate[endoplasmic reticulum] + KLMA_20468_OG_M1 [endoplasmic reticulum]. KLMA_20468_OG_EROG_Pmt2p_Pmt5p_Pmt1p_Pmt6p_Pmt4p_Pmt3p_complex ER O-glycosylation, no gene assigned.
- KLMA_20468_sp [endoplasmic reticulum] -> KLMA 20468 sp [cytoplasm]. KLMA_20468_export sp to cytosol, no gene assigned.
- 8 Ubiquitin for Transfer [cytoplasm] + KLMA_20468_OG_M1_M9_misf_G5 [endoplasmic reticulum] -> 8 Ubiquitin [cytoplasm] + KLMA 20468 OG M1 M9 misf G6 [cytoplasm]. KLMA_20468_OG_M1_M9_Survaliancecplx formation of misfoled protein_Yos9p_Hrd1p_Hrd3p, no gene assigned.
- KLMA 20468 OG M1 M9 misf G6 [cytoplasm] -> 6 N-acetyl-alpha-D-glucosamine 1-phosphate [cytoplasm] + 24 D-mannose [endoplasmic reticulum] + KLMA 20468 misfolding [cytoplasm]. KLMA 20468 OG M1 M9 ERAD sec Dsk2p Rad23p Png1p Uba1p complex, no gene assigned.
- KLMA 20468 OG M1 M8 GNG G4 GOG G2 mature[Golgi] [Golgi] -> KLMA 20468 folding [mitochondrion]. KLMA 20468 OG M1 M8 GNG G4 GOG G2 mature transportFromGolgiToOthercompartment, no gene assigned.
- KLMA 20468 folding [mitochondrion] -> r 0113 2 fwd complex [cytoplasm]. r_0113_2_fwd_complex_formation, no gene assigned.
- KLMA 20468 folding [mitochondrion] -> r 0113 2 rvs complex [cytoplasm]. r_0113_2_rvs_complex_formation, no gene assigned.
- H2O [cytoplasm] + KLMA 20471 translocate 3 [cytoplasm] -> KLMA_20471 [endoplasmic reticulum] + KLMA_20471_sp [endoplasmic reticulum]. KLMA_20471 Signal peptidase, no gene assigned.
- dolichyl D-mannosyl phosphate [endoplasmic reticulum] + KLMA_20471 [endoplasmic reticulum] -> dolichyl phosphate[endoplasmic reticulum] + KLMA_20471_OG_M1 [endoplasmic reticulum]. KLMA_20471_OG_EROG_Pmt2p_Pmt5p_Pmt1p_Pmt6p_Pmt4p_Pmt3p_complex ER O-glycosylation, no gene assigned.
- KLMA_20471_sp [endoplasmic reticulum] -> KLMA 20471 sp [cytoplasm]. KLMA_20471_export sp to cytosol, no gene assigned.
- 8 Ubiquitin for Transfer [cytoplasm] + KLMA_20471_OG_M1_M9_misf_G5 [endoplasmic reticulum] -> 8 Ubiquitin [cytoplasm] + KLMA 20471 OG M1 M9 misf G6 [cytoplasm]. KLMA_20471_OG_M1_M9_Survaliancecplx formation of misfoled protein_Yos9p_Hrd1p_Hrd3p, no gene assigned.
- KLMA 20471 OG M1 M9 misf G6 [cytoplasm] -> 14 N-acetyl-alpha-D-glucosamine 1-phosphate [cytoplasm] + 50 D-mannose [endoplasmic reticulum] + KLMA 20471 misfolding [cytoplasm]. KLMA 20471 OG M1 M9 ERAD sec Dsk2p Rad23p Png1p Uba1p complex, no gene assigned.
- H2O [cytoplasm] + GTP [cytoplasm] + KLMA 20471 OG M1 M8 GNG G4 GOG G2 mature[Golgi] [Golgi] -> H+ [cytoplasm] + phosphate [cytoplasm] + GDP [cytoplasm] + KLMA_20471_folding [cell envelope]. KLMA 20471 OG M1 M8 GNG G4 GOG G2 mature LDSV Arf1p Sec3p Sec5p Sec6p Sec8p Sec10p Sec15p Exo70p Exo84p Sec4p Chc1p Clc1p, no gene assigned.
- KLMA_20471_folding [cell envelope] -> r 1220 1 complex [cytoplasm]. r_1220_1_complex_formation, no gene assigned.
- KLMA_20471_folding [cell envelope] -> r 1238 1 complex [cytoplasm]. r_1238_1_complex_formation, no gene assigned.
- KLMA_20471_folding [cell envelope] -> r 1244 1 complex [cytoplasm]. r_1244_1_complex_formation, no gene assigned.
- KLMA_20471_folding [cell envelope] -> r 1246 1 complex [cytoplasm]. r_1246_1_complex_formation, no gene assigned.
- KLMA_20471_folding [cell envelope] -> r 1248 1 complex [cytoplasm]. r_1248_1_complex_formation, no gene assigned.
- KLMA_20471_folding [cell envelope] -> r 1250 1 complex [cytoplasm]. r_1250_1_complex_formation, no gene assigned.
- KLMA_20471_folding [cell envelope] -> r 1252 1 complex [cytoplasm]. r_1252_1_complex_formation, no gene assigned.
- KLMA_20471_folding [cell envelope] -> r 1254 1 complex [cytoplasm]. r_1254_1_complex_formation, no gene assigned.
- KLMA_20471_folding [cell envelope] -> r 1256 1 complex [cytoplasm]. r_1256_1_complex_formation, no gene assigned.
- KLMA_20471_folding [cell envelope] -> r 1258 1 complex [cytoplasm]. r_1258_1_complex_formation, no gene assigned.
- KLMA_20471_folding [cell envelope] -> r 1260 1 complex [cytoplasm]. r_1260_1_complex_formation, no gene assigned.
- KLMA_20471_folding [cell envelope] -> r 1262 1 complex [cytoplasm]. r_1262_1_complex_formation, no gene assigned.
- KLMA_20471_folding [cell envelope] -> r 1264 1 complex [cytoplasm]. r_1264_1_complex_formation, no gene assigned.
- KLMA_20471_folding [cell envelope] -> r 1266 1 complex [cytoplasm]. r_1266_1_complex_formation, no gene assigned.
- KLMA_20471_folding [cell envelope] -> r 1268 1 complex [cytoplasm]. r_1268_1_complex_formation, no gene assigned.
- KLMA_20471_folding [cell envelope] -> r 1270 1 complex [cytoplasm]. r_1270_1_complex_formation, no gene assigned.
- KLMA_20471_folding [cell envelope] -> r 1272 1 complex [cytoplasm]. r_1272_1_complex_formation, no gene assigned.
- KLMA_20471_folding [cell envelope] -> r 1274 1 complex [cytoplasm]. r_1274_1_complex_formation, no gene assigned.
- KLMA_20471_folding [cell envelope] -> r 1282 1 complex [cytoplasm]. r_1282_1_complex_formation, no gene assigned.
- KLMA_20471_folding [cell envelope] -> r 1284 1 complex [cytoplasm]. r_1284_1_complex_formation, no gene assigned.
- KLMA_20471_folding [cell envelope] -> r 1294 1 complex [cytoplasm]. r_1294_1_complex_formation, no gene assigned.
- KLMA_20471_folding [cell envelope] -> r 1303 1 complex [cytoplasm]. r_1303_1_complex_formation, no gene assigned.
- KLMA_20471_folding [cell envelope] -> r 1305 1 complex [cytoplasm]. r_1305_1_complex_formation, no gene assigned.
- KLMA 20484 peptide [cytoplasm] -> KLMA 20484 peptide [mitochondrion]. Importing KLMA_20484 into m, no gene assigned.
- KLMA 20484 subunit [mitochondrion] -> KLMA 20484 subunit [cytoplasm]. export KLMA_20484 subunit from m, no gene assigned.
- H2O [cytoplasm] + KLMA 20485 translocate 3 [cytoplasm] -> KLMA_20485 [endoplasmic reticulum] + KLMA_20485_sp [endoplasmic reticulum]. KLMA_20485 Signal peptidase, no gene assigned.
- KLMA_20485_sp [endoplasmic reticulum] -> KLMA 20485 sp [cytoplasm]. KLMA_20485_export sp to cytosol, no gene assigned.
- 8 Ubiquitin for Transfer [cytoplasm] + KLMA_20485_M9_misf_G5 [endoplasmic reticulum] -> 8 Ubiquitin [cytoplasm] + KLMA 20485 M9 misf G6 [cytoplasm]. KLMA_20485_M9_Survaliancecplx formation of misfoled protein_Yos9p_Hrd1p_Hrd3p, no gene assigned.
- KLMA 20485 M9 misf G6 [cytoplasm] -> 2 N-acetyl-alpha-D-glucosamine 1-phosphate [cytoplasm] + 7 D-mannose [endoplasmic reticulum] + KLMA 20485 misfolding [cytoplasm]. KLMA 20485 M9 ERAD sec Dsk2p Rad23p Png1p Uba1p complex, no gene assigned.
- H2O [cytoplasm] + GTP [cytoplasm] + KLMA 20485 M8 GNG G4 mature[Golgi] [Golgi] -> H+ [cytoplasm] + phosphate [cytoplasm] + GDP [cytoplasm] + KLMA_20485_folding [cell envelope]. KLMA 20485 M8 GNG G4 mature LDSV Arf1p Sec3p Sec5p Sec6p Sec8p Sec10p Sec15p Exo70p Exo84p Sec4p Chc1p Clc1p, no gene assigned.
- KLMA_20485_folding [cell envelope] -> r 1405 7 fwd complex [cytoplasm]. r_1405_7_fwd_complex_formation, no gene assigned.
- KLMA_20485_folding [cell envelope] -> r 1405 7 rvs complex [cytoplasm]. r_1405_7_rvs_complex_formation, no gene assigned.
- KLMA_20485_folding [cell envelope] -> r 1407 7 fwd complex [cytoplasm]. r_1407_7_fwd_complex_formation, no gene assigned.
- KLMA_20485_folding [cell envelope] -> r 1407 7 rvs complex [cytoplasm]. r_1407_7_rvs_complex_formation, no gene assigned.
- KLMA_20485_folding [cell envelope] -> r 1408 6 fwd complex [cytoplasm]. r_1408_6_fwd_complex_formation, no gene assigned.
- KLMA_20485_folding [cell envelope] -> r 1408 6 rvs complex [cytoplasm]. r_1408_6_rvs_complex_formation, no gene assigned.
- KLMA_20485_folding [cell envelope] -> r 1409 7 fwd complex [cytoplasm]. r_1409_7_fwd_complex_formation, no gene assigned.
- KLMA_20485_folding [cell envelope] -> r 1409 7 rvs complex [cytoplasm]. r_1409_7_rvs_complex_formation, no gene assigned.
- KLMA_20485_folding [cell envelope] -> r 1410 4 fwd complex [cytoplasm]. r_1410_4_fwd_complex_formation, no gene assigned.
- KLMA_20485_folding [cell envelope] -> r 1410 4 rvs complex [cytoplasm]. r_1410_4_rvs_complex_formation, no gene assigned.
- KLMA_20485_folding [cell envelope] -> r 1411 4 fwd complex [cytoplasm]. r_1411_4_fwd_complex_formation, no gene assigned.
- KLMA_20485_folding [cell envelope] -> r 1411 4 rvs complex [cytoplasm]. r_1411_4_rvs_complex_formation, no gene assigned.
- KLMA_20485_folding [cell envelope] -> r 1412 6 fwd complex [cytoplasm]. r_1412_6_fwd_complex_formation, no gene assigned.
- KLMA_20485_folding [cell envelope] -> r 1412 6 rvs complex [cytoplasm]. r_1412_6_rvs_complex_formation, no gene assigned.
- KLMA_20485_folding [cell envelope] -> r 1413 6 fwd complex [cytoplasm]. r_1413_6_fwd_complex_formation, no gene assigned.
- KLMA_20485_folding [cell envelope] -> r 1413 6 rvs complex [cytoplasm]. r_1413_6_rvs_complex_formation, no gene assigned.
- KLMA_20485_folding [cell envelope] -> r 1418 9 fwd complex [cytoplasm]. r_1418_9_fwd_complex_formation, no gene assigned.
- KLMA_20485_folding [cell envelope] -> r 1418 9 rvs complex [cytoplasm]. r_1418_9_rvs_complex_formation, no gene assigned.
- KLMA_20485_folding [cell envelope] -> r 1419 7 fwd complex [cytoplasm]. r_1419_7_fwd_complex_formation, no gene assigned.
- KLMA_20485_folding [cell envelope] -> r 1419 7 rvs complex [cytoplasm]. r_1419_7_rvs_complex_formation, no gene assigned.
- KLMA_20485_folding [cell envelope] -> r 1424 9 fwd complex [cytoplasm]. r_1424_9_fwd_complex_formation, no gene assigned.
- KLMA_20485_folding [cell envelope] -> r 1424 9 rvs complex [cytoplasm]. r_1424_9_rvs_complex_formation, no gene assigned.
- KLMA_20485_folding [cell envelope] -> r 1425 15 fwd complex [cytoplasm]. r_1425_15_fwd_complex_formation, no gene assigned.
- KLMA_20485_folding [cell envelope] -> r 1425 15 rvs complex [cytoplasm]. r_1425_15_rvs_complex_formation, no gene assigned.
- KLMA_20485_folding [cell envelope] -> r 1429 6 fwd complex [cytoplasm]. r_1429_6_fwd_complex_formation, no gene assigned.
- KLMA_20485_folding [cell envelope] -> r 1429 6 rvs complex [cytoplasm]. r_1429_6_rvs_complex_formation, no gene assigned.
- KLMA_20485_folding [cell envelope] -> r 1430 7 fwd complex [cytoplasm]. r_1430_7_fwd_complex_formation, no gene assigned.
- KLMA_20485_folding [cell envelope] -> r 1430 7 rvs complex [cytoplasm]. r_1430_7_rvs_complex_formation, no gene assigned.
- KLMA_20485_folding [cell envelope] -> r 1431 7 fwd complex [cytoplasm]. r_1431_7_fwd_complex_formation, no gene assigned.
- KLMA_20485_folding [cell envelope] -> r 1431 7 rvs complex [cytoplasm]. r_1431_7_rvs_complex_formation, no gene assigned.
- KLMA_20485_folding [cell envelope] -> r 1433 6 fwd complex [cytoplasm]. r_1433_6_fwd_complex_formation, no gene assigned.
- KLMA_20485_folding [cell envelope] -> r 1433 6 rvs complex [cytoplasm]. r_1433_6_rvs_complex_formation, no gene assigned.
- KLMA_20485_folding [cell envelope] -> r 1437 6 fwd complex [cytoplasm]. r_1437_6_fwd_complex_formation, no gene assigned.
- KLMA_20485_folding [cell envelope] -> r 1437 6 rvs complex [cytoplasm]. r_1437_6_rvs_complex_formation, no gene assigned.
- KLMA_20485_folding [cell envelope] -> r 1442 7 fwd complex [cytoplasm]. r_1442_7_fwd_complex_formation, no gene assigned.
- KLMA_20485_folding [cell envelope] -> r 1442 7 rvs complex [cytoplasm]. r_1442_7_rvs_complex_formation, no gene assigned.
- KLMA_20485_folding [cell envelope] -> r 1444 6 fwd complex [cytoplasm]. r_1444_6_fwd_complex_formation, no gene assigned.
- KLMA_20485_folding [cell envelope] -> r 1444 6 rvs complex [cytoplasm]. r_1444_6_rvs_complex_formation, no gene assigned.
- KLMA_20485_folding [cell envelope] -> r 1445 6 fwd complex [cytoplasm]. r_1445_6_fwd_complex_formation, no gene assigned.
- KLMA_20485_folding [cell envelope] -> r 1445 6 rvs complex [cytoplasm]. r_1445_6_rvs_complex_formation, no gene assigned.
- KLMA_20485_folding [cell envelope] -> r 1446 2 fwd complex [cytoplasm]. r_1446_2_fwd_complex_formation, no gene assigned.
- KLMA_20485_folding [cell envelope] -> r 1446 2 rvs complex [cytoplasm]. r_1446_2_rvs_complex_formation, no gene assigned.
- KLMA_20485_folding [cell envelope] -> r 1448 6 fwd complex [cytoplasm]. r_1448_6_fwd_complex_formation, no gene assigned.
- KLMA_20485_folding [cell envelope] -> r 1448 6 rvs complex [cytoplasm]. r_1448_6_rvs_complex_formation, no gene assigned.
- KLMA_20485_folding [cell envelope] -> r 1449 7 fwd complex [cytoplasm]. r_1449_7_fwd_complex_formation, no gene assigned.
- KLMA_20485_folding [cell envelope] -> r 1449 7 rvs complex [cytoplasm]. r_1449_7_rvs_complex_formation, no gene assigned.
- KLMA_20485_folding [cell envelope] -> r 1452 17 fwd complex [cytoplasm]. r_1452_17_fwd_complex_formation, no gene assigned.
- KLMA_20485_folding [cell envelope] -> r 1452 17 rvs complex [cytoplasm]. r_1452_17_rvs_complex_formation, no gene assigned.
- KLMA_20485_folding [cell envelope] -> r 1455 13 fwd complex [cytoplasm]. r_1455_13_fwd_complex_formation, no gene assigned.
- KLMA_20485_folding [cell envelope] -> r 1455 13 rvs complex [cytoplasm]. r_1455_13_rvs_complex_formation, no gene assigned.
- H2O [cytoplasm] + KLMA 20490 translocate 3 [cytoplasm] -> KLMA_20490 [endoplasmic reticulum] + KLMA_20490_sp [endoplasmic reticulum]. KLMA_20490 Signal peptidase, no gene assigned.
- Glucose(3)Mannose(9)GlucoseNAc(2)-PP-dolichol [endoplasmic reticulum] + KLMA_20490 [endoplasmic reticulum] -> dolichyl phosphate[endoplasmic reticulum] + KLMA_20490_G3M9 [endoplasmic reticulum]. KLMA_20490_ERNG_NG_OSTC_complex ER N-glycosylation, no gene assigned.
- KLMA_20490_sp [endoplasmic reticulum] -> KLMA 20490 sp [cytoplasm]. KLMA_20490_export sp to cytosol, no gene assigned.
- 8 Ubiquitin for Transfer [cytoplasm] + KLMA_20490_M9_misf_G5 [endoplasmic reticulum] -> 8 Ubiquitin [cytoplasm] + KLMA 20490 M9 misf G6 [cytoplasm]. KLMA_20490_M9_Survaliancecplx formation of misfoled protein_Yos9p_Hrd1p_Hrd3p, no gene assigned.
- KLMA 20490 M9 misf G6 [cytoplasm] -> 2 N-acetyl-alpha-D-glucosamine 1-phosphate [cytoplasm] + 7 D-mannose [endoplasmic reticulum] + KLMA 20490 misfolding [cytoplasm]. KLMA 20490 M9 ERAD sec Dsk2p Rad23p Png1p Uba1p complex, no gene assigned.
- H2O [cytoplasm] + GTP [cytoplasm] + KLMA 20490 M8 GNG G4 mature[Golgi] [Golgi] -> H+ [cytoplasm] + phosphate [cytoplasm] + GDP [cytoplasm] + KLMA_20490_folding [cell envelope]. KLMA 20490 M8 GNG G4 mature LDSV Arf1p Sec3p Sec5p Sec6p Sec8p Sec10p Sec15p Exo70p Exo84p Sec4p Chc1p Clc1p, no gene assigned.
- KLMA_20490_folding [cell envelope] -> r 1320 6 complex [cytoplasm]. r_1320_6_complex_formation, no gene assigned.
- KLMA_20490_folding [cell envelope] -> r 1329 6 complex [cytoplasm]. r_1329_6_complex_formation, no gene assigned.
- KLMA_20490_folding [cell envelope] -> r 1351 6 complex [cytoplasm]. r_1351_6_complex_formation, no gene assigned.
- KLMA_20490_folding [cell envelope] -> r 1386 6 complex [cytoplasm]. r_1386_6_complex_formation, no gene assigned.
- KLMA_20490_folding [cell envelope] -> r 1387 6 complex [cytoplasm]. r_1387_6_complex_formation, no gene assigned.
- 26 ATP [cytoplasm] + 26 H2O [cytoplasm] + KLMA 20505 translocate 3 [cytoplasm] -> 26 H+ [cytoplasm] + 26 ADP [cytoplasm] + 26 phosphate [cytoplasm] + KLMA_20505 [endoplasmic reticulum]. KLMA_20505_Post_translation_PSTA_sec_BIP_NEFS_complex, no gene assigned.
- 8 Ubiquitin for Transfer [cytoplasm] + KLMA_20505_misf_G5 [endoplasmic reticulum] -> 8 Ubiquitin [cytoplasm] + KLMA 20505 misf G6 [cytoplasm]. KLMA_20505_Survaliancecplx formation of misfoled protein_Yos9p_Hrd1p_Hrd3p, no gene assigned.
- H2O [cytoplasm] + GTP [cytoplasm] + KLMA 20505 mature[Golgi] [Golgi] -> H+ [cytoplasm] + phosphate [cytoplasm] + GDP [cytoplasm] + KLMA_20505_folding [cell envelope]. KLMA 20505 mature LDSV Arf1p Sec3p Sec5p Sec6p Sec8p Sec10p Sec15p Exo70p Exo84p Sec4p Chc1p Clc1p, no gene assigned.
- KLMA_20505_folding [cell envelope] -> r 1708 3 fwd complex [cytoplasm]. r_1708_3_fwd_complex_formation, no gene assigned.
- KLMA_20505_folding [cell envelope] -> r 1708 3 rvs complex [cytoplasm]. r_1708_3_rvs_complex_formation, no gene assigned.
- 15 ATP [cytoplasm] + 15 H2O [cytoplasm] + KLMA 20544 translocate 3 [cytoplasm] -> 15 H+ [cytoplasm] + 15 ADP [cytoplasm] + 15 phosphate [cytoplasm] + KLMA_20544 [endoplasmic reticulum]. KLMA_20544_Post_translation_PSTA_sec_BIP_NEFS_complex, no gene assigned.
- 8 Ubiquitin for Transfer [cytoplasm] + KLMA_20544_misf_G5 [endoplasmic reticulum] -> 8 Ubiquitin [cytoplasm] + KLMA 20544 misf G6 [cytoplasm]. KLMA_20544_Survaliancecplx formation of misfoled protein_Yos9p_Hrd1p_Hrd3p, no gene assigned.
- H2O [cytoplasm] + GTP [cytoplasm] + KLMA 20544 mature[Golgi] [Golgi] -> H+ [cytoplasm] + phosphate [cytoplasm] + GDP [cytoplasm] + KLMA_20544_folding [cell envelope]. KLMA 20544 mature LDSV Arf1p Sec3p Sec5p Sec6p Sec8p Sec10p Sec15p Exo70p Exo84p Sec4p Chc1p Clc1p, no gene assigned.
- KLMA_20544_folding [cell envelope] -> r 1415 18 fwd complex [cytoplasm]. r_1415_18_fwd_complex_formation, no gene assigned.
- KLMA_20544_folding [cell envelope] -> r 1415 18 rvs complex [cytoplasm]. r_1415_18_rvs_complex_formation, no gene assigned.
- KLMA_20544_folding [cell envelope] -> r 1425 20 fwd complex [cytoplasm]. r_1425_20_fwd_complex_formation, no gene assigned.
- KLMA_20544_folding [cell envelope] -> r 1425 20 rvs complex [cytoplasm]. r_1425_20_rvs_complex_formation, no gene assigned.
- KLMA_20544_folding [cell envelope] -> r 1435 18 fwd complex [cytoplasm]. r_1435_18_fwd_complex_formation, no gene assigned.
- KLMA_20544_folding [cell envelope] -> r 1435 18 rvs complex [cytoplasm]. r_1435_18_rvs_complex_formation, no gene assigned.
- KLMA_20544_folding [cell envelope] -> r 1436 18 fwd complex [cytoplasm]. r_1436_18_fwd_complex_formation, no gene assigned.
- KLMA_20544_folding [cell envelope] -> r 1436 18 rvs complex [cytoplasm]. r_1436_18_rvs_complex_formation, no gene assigned.
- KLMA_20544_folding [cell envelope] -> r 1441 18 fwd complex [cytoplasm]. r_1441_18_fwd_complex_formation, no gene assigned.
- KLMA_20544_folding [cell envelope] -> r 1441 18 rvs complex [cytoplasm]. r_1441_18_rvs_complex_formation, no gene assigned.
- KLMA_20544_folding [cell envelope] -> r 1452 22 fwd complex [cytoplasm]. r_1452_22_fwd_complex_formation, no gene assigned.
- KLMA_20544_folding [cell envelope] -> r 1452 22 rvs complex [cytoplasm]. r_1452_22_rvs_complex_formation, no gene assigned.
- KLMA_20544_folding [cell envelope] -> r 1453 20 fwd complex [cytoplasm]. r_1453_20_fwd_complex_formation, no gene assigned.
- KLMA_20544_folding [cell envelope] -> r 1453 20 rvs complex [cytoplasm]. r_1453_20_rvs_complex_formation, no gene assigned.
- KLMA_20544_folding [cell envelope] -> r 1455 18 fwd complex [cytoplasm]. r_1455_18_fwd_complex_formation, no gene assigned.
- KLMA_20544_folding [cell envelope] -> r 1455 18 rvs complex [cytoplasm]. r_1455_18_rvs_complex_formation, no gene assigned.
- KLMA_20544_folding [cell envelope] -> r 1457 16 fwd complex [cytoplasm]. r_1457_16_fwd_complex_formation, no gene assigned.
- KLMA_20544_folding [cell envelope] -> r 1457 16 rvs complex [cytoplasm]. r_1457_16_rvs_complex_formation, no gene assigned.
- KLMA_20544_folding [cell envelope] -> r 1458 21 fwd complex [cytoplasm]. r_1458_21_fwd_complex_formation, no gene assigned.
- KLMA_20544_folding [cell envelope] -> r 1458 21 rvs complex [cytoplasm]. r_1458_21_rvs_complex_formation, no gene assigned.
- KLMA_20544_folding [cell envelope] -> r 1459 21 fwd complex [cytoplasm]. r_1459_21_fwd_complex_formation, no gene assigned.
- KLMA_20544_folding [cell envelope] -> r 1459 21 rvs complex [cytoplasm]. r_1459_21_rvs_complex_formation, no gene assigned.
- KLMA_20544_folding [cell envelope] -> r 1460 26 fwd complex [cytoplasm]. r_1460_26_fwd_complex_formation, no gene assigned.
- KLMA_20544_folding [cell envelope] -> r 1460 26 rvs complex [cytoplasm]. r_1460_26_rvs_complex_formation, no gene assigned.
- KLMA_20544_folding [cell envelope] -> r 1464 27 fwd complex [cytoplasm]. r_1464_27_fwd_complex_formation, no gene assigned.
- KLMA_20544_folding [cell envelope] -> r 1464 27 rvs complex [cytoplasm]. r_1464_27_rvs_complex_formation, no gene assigned.
- KLMA_20544_folding [cell envelope] -> r 1465 20 fwd complex [cytoplasm]. r_1465_20_fwd_complex_formation, no gene assigned.
- KLMA_20544_folding [cell envelope] -> r 1465 20 rvs complex [cytoplasm]. r_1465_20_rvs_complex_formation, no gene assigned.
- KLMA_20544_folding [cell envelope] -> r 1467 19 fwd complex [cytoplasm]. r_1467_19_fwd_complex_formation, no gene assigned.
- KLMA_20544_folding [cell envelope] -> r 1467 19 rvs complex [cytoplasm]. r_1467_19_rvs_complex_formation, no gene assigned.
- KLMA_20544_folding [cell envelope] -> r 1468 20 fwd complex [cytoplasm]. r_1468_20_fwd_complex_formation, no gene assigned.
- KLMA_20544_folding [cell envelope] -> r 1468 20 rvs complex [cytoplasm]. r_1468_20_rvs_complex_formation, no gene assigned.
- KLMA_20544_folding [cell envelope] -> r 1469 20 fwd complex [cytoplasm]. r_1469_20_fwd_complex_formation, no gene assigned.
- KLMA_20544_folding [cell envelope] -> r 1469 20 rvs complex [cytoplasm]. r_1469_20_rvs_complex_formation, no gene assigned.
- KLMA_20544_folding [cell envelope] -> r 1471 21 fwd complex [cytoplasm]. r_1471_21_fwd_complex_formation, no gene assigned.
- KLMA_20544_folding [cell envelope] -> r 1471 21 rvs complex [cytoplasm]. r_1471_21_rvs_complex_formation, no gene assigned.
- KLMA_20544_folding [cell envelope] -> r 1472 21 fwd complex [cytoplasm]. r_1472_21_fwd_complex_formation, no gene assigned.
- KLMA_20544_folding [cell envelope] -> r 1472 21 rvs complex [cytoplasm]. r_1472_21_rvs_complex_formation, no gene assigned.
- KLMA_20544_folding [cell envelope] -> r 1473 21 fwd complex [cytoplasm]. r_1473_21_fwd_complex_formation, no gene assigned.
- KLMA_20544_folding [cell envelope] -> r 1473 21 rvs complex [cytoplasm]. r_1473_21_rvs_complex_formation, no gene assigned.

Subsystem: Transport